One subsystem of filtered-Reactions.tbl (DriesClose/Validation-PaRMMoSaHN), a genome-scale metabolic model of an organism or community that the file does not name: 18 reactions and 4 genes.

1. Adenosine:phosphate alpha-D-ribosyltransferase, EC 2.4.2.1
   Phosphate + Adenosine <-> Adenine + Ribose 1-phosphate  (cytosol)
   Genes: KMAKEL_05730

2. AMP:diphosphate phospho-D-ribosyltransferase, EC 2.4.2.8
   PRPP + Adenine -> H+ + AMP + PPi  (cytosol)
   Genes: KMAKEL_03430 or KMAKEL_17280

3. Deoxyadenosine:orthophosphate ribosyltransferase, EC 2.4.2.1
   Phosphate + Deoxyadenosine <-> Adenine + deoxyribose-1-phosphate  (cytosol)
   Genes: KMAKEL_05730

4. Deoxyguanosine:orthophosphate ribosyltransferase, EC 2.4.2.1
   Phosphate + Deoxyguanosine <-> Guanine + deoxyribose-1-phosphate  (cytosol)
   Genes: KMAKEL_05730

5. GMP:diphosphate 5-phospho-alpha-D-ribosyltransferase, EC 2.4.2.22
   PRPP + Guanine -> H+ + PPi + GMP  (cytosol)
   Genes: KMAKEL_03430 or KMAKEL_14750 or KMAKEL_17280

6. guanosine:phosphate alpha-D-ribosyltransferase, EC 2.4.2.1
   Phosphate + Guanosine <-> Ribose 1-phosphate + Guanine  (cytosol)
   Genes: KMAKEL_05730

7. inosine:phosphate alpha-D-ribosyltransferase, EC 2.4.2.1
   Phosphate + Inosine <-> Ribose 1-phosphate + HYXN  (cytosol)
   Genes: KMAKEL_05730

8. IMP:diphosphate phospho-D-ribosyltransferase, EC 2.4.2.8
   PRPP + HYXN -> H+ + PPi + IMP  (cytosol)
   Genes: KMAKEL_03430

9. Deoxyinosine:orthophosphate ribosyltransferase, EC 2.4.2.1
   Phosphate + Deoxyinosine <-> HYXN + deoxyribose-1-phosphate  (cytosol)
   Genes: KMAKEL_05730

10. deoxyuridine:orthophosphate 2-deoxy-D-ribosyltransferase, EC 2.4.2.1
   Phosphate + Deoxyuridine <-> Uracil + deoxyribose-1-phosphate  (cytosol)
   Genes: KMAKEL_05730

11. purine-nucleoside:phosphate ribosyltransferase, EC 2.4.2.1
   Phosphate + Nebularine <-> Ribose 1-phosphate + Purine  (cytosol)
   Genes: KMAKEL_05730

12. N-Ribosylnicotinamide:orthophosphate ribosyltransferase, EC 2.4.2.1
   Phosphate + N-Ribosylnicotinamide -> H+ + Ribose 1-phosphate + Nicotinamide  (cytosol)
   Genes: KMAKEL_05730

13. Nicotinate D-ribonucleoside:orthophosphate ribosyltransferase, EC 2.4.2.1
   Phosphate + Nicotinate D-ribonucleoside -> H+ + Ribose 1-phosphate + Niacin  (cytosol)
   Genes: KMAKEL_05730

14. Xanthosine:orthophosphate ribosyltransferase, EC 2.4.2.1
   Phosphate + Xanthosine -> Ribose 1-phosphate + XAN  (cytosol)
   Genes: KMAKEL_05730

15. XMP:pyrophosphate phosphoribosyltransferase, EC 2.4.2.22
   PRPP + XAN -> H+ + PPi + XMP  (cytosol)
   Genes: KMAKEL_03430 or KMAKEL_14750

16. 6-thioinosine 5'-monophosphate:diphosphate phospho-D-ribosyltransferase, EC 2.4.2.8
   PRPP + Mercaptopurine <-> PPi + 6-Thioinosine 5'-monophosphate  (cytosol)
   Genes: KMAKEL_03430

17. 6-methylthiopurine 5'-monophosphate ribonucleotide:diphosphate phospho-D-ribosyltransferase, EC 2.4.2.8
   PRPP + 6-Methylmercaptopurine -> PPi + 6-Methylthioinosine-5'-monophosphate  (cytosol)
   Genes: KMAKEL_03430

18. 6-thioguanosine monophosphate:diphosphate phospho-D-ribosyltransferase, EC 2.4.2.8
   PRPP + Thioguanine <-> PPi + 6-Thioguanosine monophosphate  (cytosol)
   Genes: KMAKEL_03430

Subsystem: guanine and guanosine salvage